One subsystem of Listeria_monocytogenes_SLCC_7179 (opencobra/cobratoolbox), a genome-scale metabolic model of Listeria monocytogenes: 19 reactions and 15 genes.

reaction | equation | compartment | EC | gene rule | PMID
Methyltransferase | H+ + S-Adenosyl-L-homocysteine + 5 Methyltetrahydropteroyltri L glutamate <=> S-Adenosyl-L-methionine + Tetrahydropteroyltri L glutamate | cytosol | - | 879090.7.peg.1657 | -
S-adenosylhomocysteine nucleosidase reversible | H2O + S-Adenosyl-L-homocysteine <=> Adenine + S-Ribosyl-L-homocysteine | cytosol | 3.2.2.9 | 879090.7.peg.1469 and 879090.7.peg.1469 | -
S-ribosylhomocysteine cleavage enzyme | S-Ribosyl-L-homocysteine => L-homocysteine + 4,5-dihydroxy-2,3-pentanedione | cytosol | 4.4.1.21 | 879090.7.peg.1261 | -
O-Acetyl-L-homoserine acetate-lyase | O-Acetyl-L-homoserine + Reduced thioredoxin + thiosulfate(2-) <=> H+ + acetate + L-homocysteine + Oxidized thioredoxin + Sulfite | cytosol | - | 879090.7.peg.1656 or 879090.7.peg.573 | -
cysteine synthase (Thiosulfate) | Reduced thioredoxin + thiosulfate(2-) + O-Acetyl-L-serine <=> H+ + acetate + Oxidized thioredoxin + Sulfite + L-cysteine | cytosol | - | 879090.7.peg.221 | -
Cysteine Desulfhydrase | H2O + L-cysteine => pyruvate + Ammonium + Hydrogen sulfide | cytosol | 4.4.1.1, 4.4.1.28, 4.4.1.8 | 879090.7.peg.1655 | -
O-acetylhomoserine (thiol)-lyase | O-Acetyl-L-homoserine + Hydrogen sulfide => H+ + acetate + L-homocysteine | cytosol | 2.5.1.49 | 879090.7.peg.1656 or 879090.7.peg.573 | -
5 methyltetrahydropteroyltriglutamate homocysteine S methyltransferase | 5 Methyltetrahydropteroyltri L glutamate + L-homocysteine => Tetrahydropteroyltri L glutamate + L-methionine | cytosol | - | 879090.7.peg.1657 or 879090.7.peg.825 | -
methionine adenosyltransferase | H2O + ATP + L-methionine => phosphate + S-Adenosyl-L-methionine + Diphosphate | cytosol | 2.5.1.6 | 879090.7.peg.1640 | -
cysteine synthase | Hydrogen sulfide + O-Acetyl-L-serine => H+ + acetate + L-cysteine | cytosol | 2.5.1.47, 2.5.1.65 | 879090.7.peg.221 | -
O-Acetyl-L-homoserine succinate-lyase (adding cysteine) | O-Acetyl-L-homoserine + L-cysteine => H+ + acetate + L-cystathionine | cytosol | 2.5.1.48 | 879090.7.peg.1656 | -
cystathionine b-lyase | H2O + L-cystathionine => pyruvate + Ammonium + L-homocysteine | cytosol | 4.4.1.8 | 879090.7.peg.1655 | -
O-succinylhomoserine lyase reversible | L-cysteine + O-Succinyl-L-homoserine <=> H+ + Succinate + L-cystathionine | cytosol | - | 879090.7.peg.1656 | -
O-succinylhomoserine lyase (elimination), reversible | H2O + O-Succinyl-L-homoserine <=> H+ + 2-Oxobutanoate + Ammonium + Succinate | cytosol | 2.5.1.48, 4.2.99.9, 4.3.1 | 879090.7.peg.1656 | -
O-succinylhomoserine lyase (H2S), irreversible | Hydrogen sulfide + O-Succinyl-L-homoserine => H+ + L-homocysteine + Succinate | cytosol | 2.5.1.-, 2.5.1.48 | 879090.7.peg.1656 | -
homoserine O-trans-acetylase | Acetyl-CoA + L-homoserine <=> CoA + O-Acetyl-L-homoserine | cytosol | 2.3.1.31 | 879090.7.peg.572 | -
Serine acetyltransferase (EC 2.3.1.30) | Acetyl-CoA + L-serine => CoA + O-Acetyl-L-serine | cytosol | - | 879090.7.peg.238 or 879090.7.peg.997 | -
2-keto-4-methylthiobutyrate transamination | L-glutamate(1-) + 2-keto-4-methylthiobutyrate => 2-Oxoglutarate + L-methionine | cytosol | 2.6.1.5, 2.6.1.57 | 879090.7.peg.283 | -
L-serine ammonia-lyase Glycine, serine and threonine metabolism EC:4.3.1.17 | L-serine => pyruvate + Ammonium | cytosol | - | 879090.7.peg.1789 and 879090.7.peg.1790 | -

Subsystem: Methionine and cysteine metabolism